ATP-driven transport in an organism or community that the file does not name
Subsystem of E. coli iJR904 (bioasp/meneco-pp), a genome-scale metabolic model of an organism or community that the file does not name. It holds 4 reactions.
The model file names no subsystems; reactions are grouped by the subsystem or pathway that their identifiers have in BiGG, VMH, KEGG or MetaCyc, so a group may be only a fragment of its pathway.

1. L-arginine transport via ABC system (ARGabc), EC 3.6.3.21
   arg-L [extraorganism] + ATP C10H12N5O13P3 [cytosol] + H2O [cytosol] -> ADP C10H12N5O10P2 [cytosol] + H+ [cytosol] + arg-L [cytosol] + Phosphate [cytosol]

2. L-asparagine transport via ABC system (ASNabc)
   asn-L [extraorganism] + ATP C10H12N5O13P3 [cytosol] + H2O [cytosol] -> ADP C10H12N5O10P2 [cytosol] + H+ [cytosol] + Phosphate [cytosol] + asn-L [cytosol]

3. L-lysine transport via ABC system (LYSabc), EC 3.6.3.21
   ATP C10H12N5O13P3 [cytosol] + H2O [cytosol] + lys-L [extraorganism] -> ADP C10H12N5O10P2 [cytosol] + H+ [cytosol] + Phosphate [cytosol] + lys-L [cytosol]

4. L-threonine transport via ABC system (THRabc)
   ATP C10H12N5O13P3 [cytosol] + H2O [cytosol] + thr-L [extraorganism] -> ADP C10H12N5O10P2 [cytosol] + thr-L [cytosol] + H+ [cytosol] + Phosphate [cytosol]